Prochlorococcus marinus subsp. pastoris str. CCMP1986 SEED model (ModelSEED/ProjectNotebooks): Mevalonate Branch of Isoprenoid Biosynthesis
Organism: Prochlorococcus marinus subsp. pastoris str. CCMP1986
10 reactions and 8 genes.

1. 1-Deoxy-D-xylulose-5-phosphate pyruvate-lyase (carboxylating), EC 2.2.1.7
   Pyruvate + H+ + Glyceraldehyde3-phosphate -> CO2 + 1-deoxy-D-xylulose5-phosphate  (cytosol)
   Genes: peg.904

2. 1-Deoxy-D-xylulose-5-phosphate isomeroreductase, EC 1.1.1.267
   NADP + 2-C-methyl-D-erythritol4-phosphate <-> NADPH + H+ + 1-deoxy-D-xylulose5-phosphate  (cytosol)
   Genes: peg.1138

3. CTP: 2-C-Methyl-D-erythritol 4-phosphate cytidylyltransferase, EC 2.7.7.60
   CTP + 2-C-methyl-D-erythritol4-phosphate <-> PPi + 4--cytidine5-diphospho-2-C-methyl-D-erythritol  (cytosol)
   Genes: peg.451

4. ATP: 4-(Cytidine 5'-diphospho)-2-C-methyl-D-erythritol, EC 2.7.1.148
   ATP + 4--cytidine5-diphospho-2-C-methyl-D-erythritol <-> ADP + 2-phospho-4--cytidine5-diphospho-2-C-methyl-D-erythritol  (cytosol)
   Genes: peg.929

5. 2-Phospho-4-(cytidine 5'-diphospho)-2-C-methyl-D-erythritol, EC 4.6.1.12
   2-phospho-4--cytidine5-diphospho-2-C-methyl-D-erythritol <-> CMP + 2-C-methyl-D-erythritol2-4-cyclodiphosphate  (cytosol)
   Genes: peg.1276

6. (E)-4-hydroxy-3-methylbut-2-en-1-yl-diphosphate:protein-disulfide, EC 1.17.4.3
   2-C-methyl-D-erythritol2-4-cyclodiphosphate + Protein dithiol -> H2O + 1-Hydroxy-2-methyl-2-butenyl 4-diphosphate + Protein disulfide  (cytosol)
   Genes: peg.673

7. isopentenyl-diphosphate:NAD(P)+ oxidoreductase, EC 1.17.1.2
   NADPH + H+ + 1-Hydroxy-2-methyl-2-butenyl 4-diphosphate -> H2O + NADP + Isopentenyldiphosphate  (cytosol)
   Genes: peg.262

8. di-trans,poly-cis-Decaprenyl-diphosphate:isopentenyl-diphosphate, EC 2.5.1.31
   7 Isopentenyldiphosphate + trans,trans,cis-Geranylgeranyl diphosphate -> 7 PPi + Bactoprenyl diphosphate  (cytosol)
   Genes: peg.1088

9. Farnesyl diphosphate:Isopentenyl diphosphate farnesyl transferase, EC 2.5.1.-
   Isopentenyldiphosphate + Farnesyldiphosphate -> PPi + trans,trans,cis-Geranylgeranyl diphosphate  (cytosol)
   Genes: peg.1088

10. dimethyallyl diphosphate:NADP+ oxidoreductase, EC 1.17.1.2
   NADPH + H+ + 1-Hydroxy-2-methyl-2-butenyl 4-diphosphate -> H2O + NADP + DMAPP  (cytosol)
   Genes: peg.262

Genes: peg.1276, peg.929, peg.1088, peg.904, peg.262, peg.673, peg.1138, peg.451